AGORA2 Cutibacterium acnes HL053PA2: Nucleotide salvage pathway
Organism: Cutibacterium acnes HL053PA2
4 reactions and 7 genes.

1. Adenine Phosphoribosyltransferase (ADPT), EC 2.4.2.7, 2.4.2.8
   Adenine + 5-Phospho-alpha-D-ribose 1-diphosphate -> AMP + Diphosphate  (cytosol)
   Genes: WP_002517735.1 or HMPREF9565_RS03795
   Rhea 16612; KEGG R00190; MetaNetX MNXR95482

2. Guanine Phosphoribosyltransferase (GUAPRT), EC 2.4.2.22, 2.4.2.7, 2.4.2.8
   Guanine + 5-Phospho-alpha-D-ribose 1-diphosphate -> GMP + Diphosphate  (cytosol)
   Genes: HMPREF9565_RS06735 or HMPREF9565_RS01235
   Rhea 25427; KEGG R01229; MetaNetX MNXR100409

3. Hypoxanthine Phosphoribosyltransferase (Hypoxanthine) (HXPRT), EC 2.4.2.8
   Hypoxanthine + 5-Phospho-alpha-D-ribose 1-diphosphate -> IMP + Diphosphate  (cytosol)
   Genes: HMPREF9565_RS06735
   Rhea 17976; KEGG R01132; MetaNetX MNXR100752

4. uracil phosphoribosyltransferase (UPPRT), EC 2.4.2.9
   5-Phospho-alpha-D-ribose 1-diphosphate + uracil -> Diphosphate + UMP  (cytosol)
   Genes: (HMPREF9565_RS02965 or HMPREF9565_RS04950 or WP_002514629.1) and HMPREF9565_RS02965
   KEGG R00966; MetaNetX MNXR105142